Path2Models BMID000000142688: Glycerophospholipid metabolism
Organism: Tepidanaerobacter acetatoxydans (strain DSM 21804 / JCM 16047 / Re1)
9 reactions and 10 genes.
The model assigns no subsystems; reactions are grouped by the KEGG pathway of their KEGG reaction, so a group may be only a fragment of its pathway. Arrows are two-way because the pipeline did not curate directions.

reaction | equation | compartment | EC | gene rule | PMID
MNXR5890_i: CTP:phosphatidate cytidyltransferase | H(+) + diphosphate(3-) + a CDP-diacylglycerol <=> H(+) + a 1,2-diacylglycerol-3-phosphate + CTP(3-) | intracellular | 2.7.7.41 | TEPIRE1_14270 or TEPIRE1_14280 | -
MNXR7806_i: acyl-CoA:1-acyl-sn-glycerol-3-phosphate 2-O-acyltransferase | a 1,2-diacylglycerol-3-phosphate + CoA <=> 1-acyl-sn-glycerol 3-phosphate + acyl-CoA | intracellular | 2.3.1.51 | TEPIRE1_15230 or TEPIRE1_1820 | -
MNXR6027_i: acyl-CoA:sn-glycerol-3-phosphate 1-O-acyltransferase | CoA + 1-acyl-sn-glycerol 3-phosphate <=> acyl-CoA + sn-glycerol 3-phosphate(2-) | intracellular | 2.3.1.15 | TEPIRE1_13430 or TEPIRE1_6320 | -
MNXR2438_i: sn-Glycerol-3-phosphate:NAD+ 2-oxidoreductase | H(+) + NADH(2-) + glycerone phosphate <=> sn-glycerol 3-phosphate(2-) + NAD(+) | intracellular | 1.1.1.261, 1.1.1.8, 1.1.1.94 | TEPIRE1_13170 | -
MNXR2439_i: sn-Glycerol-3-phosphate:NADP+ 2-oxidoreductase | H(+) + NADPH + glycerone phosphate <=> NADP(+) + sn-glycerol 3-phosphate(2-) | intracellular | 1.1.1.261, 1.1.1.94 | TEPIRE1_13170 | -
MNXR55514_i: sn-Glycerol-3-phosphate:(acceptor) 2-oxidoreductase | H(+) + sn-glycerol 3-phosphate(2-) + FAD <=> H(+) + FADH2 + glycerone phosphate | intracellular | 1.1.5.3, 1.1.99.5 | TEPIRE1_25490 or TEPIRE1_6370 | -
MNXR1417_i: ATP:1,2-diacylglycerol 3-phosphotransferase | H(+) + a 1,2-diacylglycerol-3-phosphate + ADP <=> ATP + 1,2-diacyl-sn-glycerol | intracellular | 2.7.1.107 | TEPIRE1_12610 | -
MNXR4097_i: 1,2-diacyl-sn-glycerol 3-phosphate phosphohydrolase | 1,2-diacyl-sn-glycerol + phosphate <=> a 1,2-diacylglycerol-3-phosphate + H2O | intracellular | 3.1.3.4, 3.1.3.81 | TEPIRE1_12610 | -
MNXR61271_i: CTP:1,2-diacyl-sn-glycerol 3-phosphotransferase | H(+) + a 1,2-diacylglycerol-3-phosphate + CDP <=> 1,2-diacyl-sn-glycerol + CTP(3-) | intracellular | 2.7.1.174 | TEPIRE1_12610 | -